Membrane Lipid Metabolism in an organism or community that the file does not name
Subsystem of SRR9206302.asm1 (Gibbons-Lab/2021_microbiome_course_data), a genome-scale metabolic model of an organism or community that the file does not name. It holds 13 reactions and 9 genes.
The model file names no subsystems; reactions are grouped by the subsystem or pathway that their identifiers have in BiGG, VMH, KEGG or MetaCyc, so a group may be only a fragment of its pathway.

reaction | equation | compartment | EC | gene rule | PMID
Acetyl-CoA carboxylase | Acetyl-CoA + ATP + Bicarbonate -> ADP + H+ + Malonyl CoA + Phosphate | cytosol | 6.4.1.2 | k141_44_102 or k141_44_104 or k141_44_39 or (k141_20_64 and k141_44_102) | -
Malonyl-CoA-ACP transacylase | Acyl carrier protein + Malonyl CoA <-> CoA + Malonyl-[acyl-carrier protein] | cytosol | 2.3.1.-, 2.3.1.0, 2.3.1.39, 2.3.1.85, 2.3.1.86 | k141_61_127 or (k141_30_9 and k141_61_127) | -
Acyl-CoA dehydrogenase (hexanoyl-CoA) | FAD + Hexanoyl-CoA (n-C6:0CoA) <-> FADH2 + Trans-Hex-2-enoyl-CoA | cytosol | 1.3.99.3 | k141_21_114 | -
Acyl-CoA dehydrogenase (octanoyl-CoA) | FAD + Octanoyl-CoA (n-C8:0CoA) <-> FADH2 + Trans-Oct-2-enoyl-CoA | cytosol | 1.3.3.6, 1.3.8.7, 1.3.8.8, 1.3.99.-, 1.3.99.3 | k141_21_114 | -
Acyl-CoA dehydrogenase (decanoyl-CoA) | Decanoyl-CoA (n-C10:0CoA) + FAD <-> Trans-Dec-2-enoyl-CoA + FADH2 | cytosol | 1.3.99.3 | k141_21_114 | -
Acyl-CoA dehydrogenase (dodecanoyl-CoA) | Dodecanoyl-CoA (n-C12:0CoA) + FAD <-> Trans-Dodec-2-enoyl-CoA + FADH2 | cytosol | 1.3.3.6, 1.3.8.7, 1.3.8.8, 1.3.99.-, 1.3.99.3 | k141_21_114 | -
Acyl-CoA dehydrogenase (tetradecanoyl-CoA) | FAD + Tetradecanoyl-CoA (n-C14:0CoA) <-> FADH2 + Trans-Tetradec-2-enoyl-CoA | cytosol | 1.3.3.6, 1.3.8.7, 1.3.8.8, 1.3.8.9, 1.3.99.-, 1.3.99.3 | k141_21_114 | -
3-cis-2-trans-enoyl-CoA isomerase | Tetradecenoyl-CoA (n-C14:1CoA) <-> Trans-Tetradec-2-enoyl-CoA | cytosol | 5.3.3.8 | - | -
Acyl-CoA dehydrogenase (hexadecanoyl-CoA) | FAD + Palmitoyl-CoA (n-C16:0CoA) <-> FADH2 + Trans-Hexadec-2-enoyl-CoA | cytosol | 1.3.3.6, 1.3.8.7, 1.3.8.8, 1.3.8.9, 1.3.99.-, 1.3.99.3 | k141_21_114 | -
Acyl-CoA dehydrogenase (octadecanoyl-CoA) | FAD + Stearoyl-CoA (n-C18:0CoA) <-> FADH2 + Trans-Octadec-2-enoyl-CoA | cytosol | - | k141_21_114 | -
Acetyl-CoA C-acyltransferase (butanoyl-CoA) (r) | Acetyl-CoA + Butanoyl-CoA <-> 3-Oxohexanoyl-CoA + CoA | cytosol | 2.3.1.16, 2.3.1.9 | - | -
Acyl-CoA dehydrogenase (butanoyl-CoA) | Butanoyl-CoA + FAD -> Crotonoyl-CoA + FADH2 | cytosol | 1.3.3.6, 1.3.8.1, 1.3.8.7, 1.3.99.-, 1.3.99.3 | k141_21_114 | -
Acyl-CoA dehydrogenase (butanoyl-CoA) | Crotonoyl-CoA + FADH2 -> Butanoyl-CoA + FAD | cytosol | - | k141_21_112 or k141_21_113 or k141_21_114 | -

Genes: k141_44_102, k141_44_104, k141_44_39, k141_20_64, k141_21_114, k141_21_112, k141_21_113, k141_61_127, k141_30_9